Histidine metabolism in Faecalibacterium prausnitzii L2-6
Subsystem of AGORA 1.03 Faecalibacterium prausnitzii L2-6, a genome-scale metabolic model of Faecalibacterium prausnitzii L2-6. It holds 3 reactions and 3 genes.

1. histidinol-phosphatase, EC 3.1.3.15
   H2O + L-Histidinol phosphate => L-Histidinol + phosphate  (cytosol)
   Genes: 718252.3.peg.1407 or 718252.3.peg.33

2. phosphoribosyl-ATP pyrophosphatase, EC 3.6.1.31
   H2O + 1-(5-Phosphoribosyl)-ATP => H+ + Diphosphate + 1-(5-Phosphoribosyl)-AMP  (cytosol)
   Genes: 718252.3.peg.1408

3. phosphoribosyl-AMP cyclohydrolase, EC 3.5.4.19
   H2O + 1-(5-Phosphoribosyl)-AMP => 1-(5-Phosphoribosyl)-5-[(5-phosphoribosylamino)methylideneamino]imidazole-4-carboxamide  (cytosol)
   Genes: 718252.3.peg.1408

Genes: 718252.3.peg.1407, 718252.3.peg.33, 718252.3.peg.1408